Cell wall biosynthesis in Lactobacillus parabuchneri DSM 5707 NBRC 107865
Subsystem of AGORA2 Lactobacillus parabuchneri DSM 5707 NBRC 107865, a genome-scale metabolic model of Lactobacillus parabuchneri DSM 5707 NBRC 107865, version 2.01. It holds 68 reactions and 26 genes.
Reactions are grouped by the subsystem they have in other AGORA2 strains.

1. CDP-glycerol polyglycerophosphate glycerophosphotransferase
   N-Acetyl-beta-D-mannosaminyl-1,4-N-acetyl-D- glucosaminyldiphosphoundecaprenol + 45 CDPglycerol ⇌ 45 CMP + 45 H+ + Prenol-45n teichoic acid  (cytoplasm)
   Genes: FC51_RS01210 and FC51_RS01200

2. D-alanine-polyphosphoribitol ligase
   45 D-alanine + 45 ATP + Prenol-45n teichoic acid → 45 AMP + 45 H2O + 45 Diphosphate + Prenol-45n teichoic acid-alanine substituted  (cytoplasm)
   Genes: FC51_RS09625 and FC51_RS09630 and FC51_RS09620 and FC51_RS09635

3. Teichoic acid D-alanine substituted export
   Peptidoglycan polymer (n-1 subunits) + Prenol-45n teichoic acid-alanine substituted ⇌ glycerol teichoic acid (n=45), linked, D-ala substituted + Undecaprenyl phosphate  (cytoplasm)
   Genes: FC51_RS11870 and FC51_RS01205

4. UDP-N-acetylglucosamine:undecaprenylphosphate N-acetylglucosamine -1-phosphate transferase, EC 2.7.8.33
   UDP-N-acetyl-alpha-D-glucosamine(2-) + Undecaprenyl phosphate → UMP + Undecaprenyl diphospho N-acetyl-glucosamine  (cytoplasm)
   Genes: FC51_RS06635

5. Minor teichoic acid synthesis (n=30)
   H2O + 30 UDP-N-acetyl-D-galactosamine(2-) + 30 UDPglucose ⇌ minor teichoic acid (acetylgalactosamine glucose phosphate, n=30) + 30 UDP + 30 UMP  (cytoplasm)

6. phospho-N-acetylmuramoyl-pentapeptide-transferase (gamma-glutamate), EC 2.7.8.13
   UDP-N-acetylmuramoyl-L-alanyl-gamma-D-glutamyl-L-lysyl-D-alanyl-D-alanine + Undecaprenyl phosphate → Undecaprenyl-diphospho-N-acetylmuramoyl-L-alanyl-gamma-D-glutamyl-L-lysyl-D-alanyl-D-alanine + UMP  (cytoplasm)
   Genes: FC51_RS02945 or FC51_RS07970

7. UDP-N-acetylglucosamine-N-acetylmuramyl-(pentapeptide)pyrophosphoryl-undecaprenol N-acetylglucosamine transferase, EC 2.4.1.227
   Undecaprenyl-diphospho-N-acetylmuramoyl-L-alanyl-gamma-D-glutamyl-L-lysyl-D-alanyl-D-alanine + UDP-N-acetyl-alpha-D-glucosamine(2-) → H+ + Undecaprenyl-diphospho-N-acetylmuramoyl-(N-acetylglucosamine)-L-alanyl-gamma-D-glutamyl-L-lysyl-D-alanyl-D-alanine + UDP  (cytoplasm)
   Genes: FC51_RS07960

8. glutamine synthetase (uaaGgla), EC 6.3.1.2
   ATP + Ammonium + Undecaprenyl-diphospho-N-acetylmuramoyl-(N-acetylglucosamine)-L-alanyl-gamma-D-glutamyl-L-lysyl-D-alanyl-D-alanine → ADP + H+ + phosphate + Undecaprenyl-diphospho-N-acetylmuramoyl-(N-acetylglucosamine)-L-alanyl-D-isoglutaminyl-L-lysyl-D-alanyl-D-alanine  (cytoplasm)
   Genes: FC51_RS01955

9. phospho-N-acetylmuramoyl-pentapeptide-transferase (meso-2,6-diaminopimelate), EC 2.7.8.13
   Undecaprenyl phosphate + UDP-N-acetylmuramoyl-L-alanyl-D-glutamyl-meso-2,6-diaminopimeloyl-D-alanyl-D-alanine → Undecaprenyl-diphospho-N-acetylmuramoyl-L-alanyl-D-glutamyl-meso-2,6-diaminopimeloyl-D-alanyl-D-alanine + UMP  (cytoplasm)
   Genes: FC51_RS02945 or FC51_RS07970

10. UDP-N-acetylglucosamine-N-acetylmuramyl-(pentapeptide)pyrophosphoryl-undecaprenol N-acetylglucosamine transferase, EC 2.4.1.227
   UDP-N-acetyl-alpha-D-glucosamine(2-) + Undecaprenyl-diphospho-N-acetylmuramoyl-L-alanyl-D-glutamyl-meso-2,6-diaminopimeloyl-D-alanyl-D-alanine → H+ + Undecaprenyl-diphospho-N-acetylmuramoyl-(N-acetylglucosamine)-L-ala-D-glu-meso-2,6-diaminopimeloyl-D-ala-D-ala + UDP  (cytoplasm)
   Genes: FC51_RS07960

11. glutamine synthetase (uaagmda), EC 6.3.1.2
   ATP + Ammonium + Undecaprenyl-diphospho-N-acetylmuramoyl-(N-acetylglucosamine)-L-ala-D-glu-meso-2,6-diaminopimeloyl-D-ala-D-ala → ADP + H+ + phosphate + Undecaprenyl-diphospho-N-acetylmuramoyl-(N-acetylglucosamine)-L-alanyl-D-glutaminyl-meso-2,6-diaminopimeloyl-D-alanyl-D-alanine  (cytoplasm)
   Genes: FC51_RS01955

12. Peptidoglycan subunit synthesis
   Peptidoglycan polymer (n-1 subunits) + H+ + Undecaprenyl-diphospho-N-acetylmuramoyl-(N-acetylglucosamine)-L-ala-D-glu-meso-2,6-diaminopimeloyl-D-ala-D-ala → Peptidoglycan polymer (n subunits) + CO2 + Undecaprenyl diphosphate  (cytoplasm)
   Genes: FC51_RS02265 or FC51_RS01535

13. undecaprenyl-diphosphatase, EC 3.6.1.27
   H2O + Undecaprenyl diphosphate → H+ + phosphate + Undecaprenyl phosphate  (cytoplasm)
   Genes: FC51_RS03200

14. Teichoic acid glucose substituted export
   Peptidoglycan polymer (n-1 subunits) + Prenol-45n teichoic acid-glucose substituted ⇌ glycerol teichoic acid (n=45), linked, glucose substituted + Undecaprenyl phosphate  (cytoplasm)
   Genes: FC51_RS01205 and FC51_RS11870

15. Teichoic acid unsubstituted export
   Peptidoglycan polymer (n-1 subunits) + Prenol-45n teichoic acid ⇌ glycerol teichoic acid (n=45), linked, unsubstituted + Undecaprenyl phosphate  (cytoplasm)
   Genes: FC51_RS11870 and FC51_RS01205

16. Polyglycerol-phosphate alpha-glucosyltransferase
   Prenol-45n teichoic acid + 45 UDPglucose ⇌ 45 H+ + Prenol-45n teichoic acid-glucose substituted + 45 UDP  (cytoplasm)
   Genes: FC51_RS11670 or FC51_RS10815

17. glucosamine-1-phosphate N-acetyltransferase, EC 2.3.1.157
   Acetyl-CoA + D-Glucosamine 1-phosphate → N-Acetyl-D-glucosamine 1-phosphate + CoA + H+  (cytoplasm)
   Genes: FC51_RS08745 and FC51_RS08745

18. glutamine synthetase (uaaAgld), EC 6.3.1.2
   ATP + Ammonium + Undecaprenyl-diphospho-N-acetylmuramoyl-(N-acetylglucosamine)-L-alanyl-D-glutamyl-L-lysyl-D-alanyl-D-alanine → ADP + H+ + phosphate + Undecaprenyl-diphospho-N-acetylmuramoyl-(N-acetylglucosamine)-L-alanyl-D-glutaminyl-L-lysyl-D-alanyl-D-alanine  (cytoplasm)
   Genes: FC51_RS01955

19. Hexadecanoyl(palmitoyl)-glycerol-3-phosphate O-acyltransferase
   Glycerol 3-phosphate + fa6coa,Iso-C16:0 CoA Isohexadecanoyl-CoA ⇌ 1-hexadecanoyl-sn-glycerol 3-phosphate + CoA  (cytoplasm)
   Genes: FC51_RS01775 and FC51_RS01695

20. isoheptadecanoyl-UDP-glucosyltransferase (monoglucosyl)
   1,2-Diisoheptadecanoyl-sn-glycerol + UDPglucose ⇌ H+ + Monoglucosyl-1,2 diisoheptadecanoylglycerol + UDP  (cytoplasm)

21. isoheptadecanoyl-UDP-glucosyltransferase (diglucosyl)
   Monoglucosyl-1,2 diisoheptadecanoylglycerol + UDPglucose ⇌ Diglucosyl-1,2 diisoheptadecanoylglycerol + H+ + UDP  (cytoplasm)

22. isoheptadecanoyl-lipoteichoic acid synthesis (n=24), linked, unsubstituted, EC 2.7.8.12
   24 CDPglycerol + Diglucosyl-1,2 diisoheptadecanoylglycerol ⇌ 24 CMP + 24 H+ + Isoheptadecanoyllipoteichoic acid (n=24), linked, unsubstituted  (cytoplasm)
   Genes: FC51_RS01210

23. Isoheptadecanoyl-lipoteichoic acid synthesis n=24 linked glucose substituted
   Isoheptadecanoyllipoteichoic acid (n=24), linked, unsubstituted + 24 UDPglucose ⇌ 24 H+ + Isoheptadecanoyllipoteichoic acid (n=24), linked, glucose substituted + 24 UDP  (cytoplasm)
   Genes: FC51_RS10815 or FC51_RS11670

24. Isoheptadecanoyl-lipoteichoic acid synthesis n=24 unlinked D-alanine substituted
   24 D-alanine + 24 ATP + Isoheptadecanoyllipoteichoic acid (n=24), linked, unsubstituted → 24 AMP + 24 H2O + Isoheptadecanoyllipoteichoic acid (n=24), linked, D-alanine substituted + 24 Diphosphate  (cytoplasm)
   Genes: FC51_RS09620

25. isoheptadecanoyl-lipoteichoic acid synthesis (n=24), linked, N-acetylglucosamine substituted, EC 2.7.8.-
   Isoheptadecanoyllipoteichoic acid (n=24), linked, unsubstituted + 24 UDP-N-acetyl-alpha-D-glucosamine(2-) ⇌ 24 H+ + Isoheptadecanoyllipoteichoic acid (n=24), linked, N-acetyl-D-glucosamine + 24 UDP  (cytoplasm)
   Genes: FC51_RS06635

26. phosphoglucosamine mutase, EC 5.4.2.10
   D-Glucosamine 1-phosphate ⇌ D-Glucosamine 6-phosphate  (cytoplasm)
   Genes: FC51_RS06925

27. Stearoyl-glycerol-3-phosphate O-acyltransferase
   Glycerol 3-phosphate + Stearoyl-CoA (n-C18:0CoA) → 1-octadecanoyl-sn-glycerol 3-phosphate + CoA  (cytoplasm)
   Genes: FC51_RS01775 and FC51_RS01695

28. Stearoyl-UDP-glucosyltransferase monoglucosyl
   1,2-Diacyl-sn-glycerol (dioctadecanoyl, n-C18:0) + UDPglucose → H+ + Monoglucosyl-1,2 distearoylglycerol + UDP  (cytoplasm)

29. Stearoyl-UDP-glucosyltransferase diglucosyl
   Monoglucosyl-1,2 distearoylglycerol + UDPglucose → Diglucosyl-1,2 distearoylglycerol + H+ + UDP  (cytoplasm)

30. stearoyl-lipoteichoic acid synthesis (n=24), linked, unsubstituted, EC 2.7.8.12
   24 CDPglycerol + Diglucosyl-1,2 distearoylglycerol ⇌ 24 CMP + 24 H+ + Stearoyllipoteichoic acid (n=24), linked, unsubstituted  (cytoplasm)
   Genes: FC51_RS01210

31. Stearoyl-lipoteichoic acsd synthesis n=24 linked glucose substituted
   Stearoyllipoteichoic acid (n=24), linked, unsubstituted + 24 UDPglucose ⇌ 24 H+ + Stearoyllipoteichoic acid (n=24), linked, glucose substituted + 24 UDP  (cytoplasm)
   Genes: FC51_RS11670 or FC51_RS10815

32. Stearoyl-lipoteichoic acid synthesis n=24 unlinked D-alanine substituted
   24 D-alanine + 24 ATP + Stearoyllipoteichoic acid (n=24), linked, unsubstituted → 24 AMP + 24 H2O + 24 Diphosphate + Stearoyllipoteichoic acid (n=24), linked, D-alanine substituted  (cytoplasm)
   Genes: FC51_RS09620

33. stearoyl-lipoteichoic acid synthesis (n=24), linked, N-acetylglucosamine substituted, EC 2.7.8.-
   Stearoyllipoteichoic acid (n=24), linked, unsubstituted + 24 UDP-N-acetyl-alpha-D-glucosamine(2-) ⇌ 24 H+ + Stearoyllipoteichoic acid (n=24), linked, N-acetyl-D-glucosamine + 24 UDP  (cytoplasm)
   Genes: FC51_RS06635

34. Tetradecanoyl-CoA(myristoyl)-glycerol-3-phosphate O-acyltransferase
   Glycerol 3-phosphate + Tetradecanoyl-CoA (n-C14:0CoA) ⇌ 1-tetradecanoyl-sn-glycerol 3-phosphate + CoA  (cytoplasm)
   Genes: FC51_RS01775 and FC51_RS01695

35. myristoyl-lipoteichoic acid synthesis (n=24), linked, unsubstituted, EC 2.7.8.12
   24 CDPglycerol + Diglucosyl-1,2 dimyristoylglycerol ⇌ 24 CMP + 24 H+ + Myristoyllipoteichoic acid (n=24), linked, unsubstituted  (cytoplasm)
   Genes: FC51_RS01210

36. Myristoyl-lipoteichoic acid synthesis n=24 linked glucose substituted
   Myristoyllipoteichoic acid (n=24), linked, unsubstituted + 24 UDPglucose ⇌ 24 H+ + Myristoyllipoteichoic acid (n=24), linked, glucose substituted + 24 UDP  (cytoplasm)
   Genes: FC51_RS10815 or FC51_RS11670

37. Myristoyl-lipoteichoic acid synthesis n=24 unlinked D-alanine substituted
   24 D-alanine + 24 ATP + Myristoyllipoteichoic acid (n=24), linked, unsubstituted → 24 AMP + 24 H2O + Myristoyllipoteichoic acid (n=24), linked, D-alanine substituted + 24 Diphosphate  (cytoplasm)
   Genes: FC51_RS09620

38. myristoyl-lipoteichoic acid synthesis (n=24), linked, N-acetylglucosamine substituted, EC 2.7.8.-
   Myristoyllipoteichoic acid (n=24), linked, unsubstituted + 24 UDP-N-acetyl-alpha-D-glucosamine(2-) ⇌ 24 H+ + Myristoyllipoteichoic acid (n=24), linked, N-acetyl-D-glucosamine + 24 UDP  (cytoplasm)
   Genes: FC51_RS06635

39. palmitoyl-lipoteichoic acid synthesis (n=24), linked, unsubstituted, EC 2.7.8.12
   24 CDPglycerol + Diglucosyl-1,2 dipalmitoylglycerol ⇌ 24 CMP + 24 H+ + Palmitoyllipoteichoic acid (n=24), linked, unsubstituted  (cytoplasm)
   Genes: FC51_RS01210

40. Palmitoyl-lipoteichoic acid synthesis n=24 linked glucose substituted
   Palmitoyllipoteichoic acid (n=24), linked, unsubstituted + 24 UDPglucose ⇌ 24 H+ + Palmitoyllipoteichoic acid (n=24), linked, glucose substituted + 24 UDP  (cytoplasm)
   Genes: FC51_RS11670 or FC51_RS10815

41. Palmitoyl-lipoteichoic acid synthesis n=24 unlinked D-alanine substituted
   24 D-alanine + 24 ATP + Palmitoyllipoteichoic acid (n=24), linked, unsubstituted → 24 AMP + 24 H2O + Palmitoyllipoteichoic acid (n=24), linked, D-alanine substituted + 24 Diphosphate  (cytoplasm)
   Genes: FC51_RS09620

42. palmitoyl-lipoteichoic acid synthesis (n=24), linked, N-acetylglucosamine substituted, EC 2.7.8.-
   Palmitoyllipoteichoic acid (n=24), linked, unsubstituted + 24 UDP-N-acetyl-alpha-D-glucosamine(2-) ⇌ 24 H+ + Palmitoyllipoteichoic acid (n=24), linked, N-acetyl-D-glucosamine + 24 UDP  (cytoplasm)
   Genes: FC51_RS06635

43. anteisopentadecanoyl-lipoteichoic acid synthesis (n=24), linked, unsubstituted, EC 2.7.8.12
   24 CDPglycerol + Diglucosyl-1,2 dianteisopentadecanoylglycerol ⇌ Anteisopentadecanoyllipoteichoic acid (n=24), linked, unsubstituted + 24 CMP + 24 H+  (cytoplasm)
   Genes: FC51_RS01210

44. Anteisopentadecanoyl-lipoteichoic acid synthesis n=24 linked glucose substituted
   Anteisopentadecanoyllipoteichoic acid (n=24), linked, unsubstituted + 24 UDPglucose ⇌ Anteisopentadecanoyllipoteichoic acid (n=24), linked, glucose substituted + 24 H+ + 24 UDP  (cytoplasm)
   Genes: FC51_RS10815 or FC51_RS11670

45. Anteisopentadecanoyl-lipoteichoic acid synthesis n=24 unlinked D-alanine substituted
   Anteisopentadecanoyllipoteichoic acid (n=24), linked, unsubstituted + 24 D-alanine + 24 ATP → Anteisopentadecanoyllipoteichoic acid (n=24), linked, D-alanine substituted + 24 AMP + 24 H2O + 24 Diphosphate  (cytoplasm)
   Genes: FC51_RS09620

46. anteisopentadecanoyl-lipoteichoic acid synthesis (n=24), linked, N-acetylglucosamine substituted, EC 2.7.8.-
   Anteisopentadecanoyllipoteichoic acid (n=24), linked, unsubstituted + 24 UDP-N-acetyl-alpha-D-glucosamine(2-) ⇌ Anteisopentadecanoyllipoteichoic acid (n=24), linked, N-acetyl-D-glucosamine + 24 H+ + 24 UDP  (cytoplasm)
   Genes: FC51_RS06635

47. anteisoheptadecanoyl-lipoteichoic acid synthesis (n=24), linked, unsubstituted, EC 2.7.8.12
   24 CDPglycerol + Diglucosyl-1,2 dianteisoheptadecanoylglycerol ⇌ Anteisoheptadecanoyllipoteichoic acid (n=24), linked, unsubstituted + 24 CMP + 24 H+  (cytoplasm)
   Genes: FC51_RS01210

48. Anteisoheptadecanoyl-lipoteichoic acid synthesis n=24 linked glucose substituted
   Anteisoheptadecanoyllipoteichoic acid (n=24), linked, unsubstituted + 24 UDPglucose ⇌ Anteisoheptadecanoyllipoteichoic acid (n=24), linked, glucose substituted + 24 H+ + 24 UDP  (cytoplasm)
   Genes: FC51_RS10815 or FC51_RS11670

49. Anteisoheptadecanoyl-lipoteichoic acid synthesis n=24 unlinked D-alanine substituted
   Anteisoheptadecanoyllipoteichoic acid (n=24), linked, unsubstituted + 24 D-alanine + 24 ATP → Anteisoheptadecanoyllipoteichoic acid (n=24), linked, D-alanine substituted + 24 AMP + 24 H2O + 24 Diphosphate  (cytoplasm)
   Genes: FC51_RS09620

50. anteisoheptadecanoyl-lipoteichoic acid synthesis (n=24), linked, N-acetylglucosamine substituted, EC 2.7.8.-
   Anteisoheptadecanoyllipoteichoic acid (n=24), linked, unsubstituted + 24 UDP-N-acetyl-alpha-D-glucosamine(2-) ⇌ Anteisoheptadecanoyllipoteichoic acid (n=24), linked, N-acetyl-D-glucosamine + 24 H+ + 24 UDP  (cytoplasm)
   Genes: FC51_RS06635

51. isotetradecanoyl-lipoteichoic acid synthesis (n=24), linked, unsubstituted, EC 2.7.8.12
   24 CDPglycerol + Diglucosyl-1,2 diisotetradecanoylglycerol ⇌ 24 CMP + 24 H+ + Isotetradecanoyllipoteichoic acid (n=24), linked, unsubstituted  (cytoplasm)
   Genes: FC51_RS01210

52. Isotetradecanoyl-lipoteichoic acid synthesis n=24 linked glucose substituted
   Isotetradecanoyllipoteichoic acid (n=24), linked, unsubstituted + 24 UDPglucose ⇌ 24 H+ + Isotetradecanoyllipoteichoic acid (n=24), linked, glucose substituted + 24 UDP  (cytoplasm)
   Genes: FC51_RS10815 or FC51_RS11670

53. Isotetradecanoyl-lipoteichoic acid synthesis n=24 unlinked D-alanine substituted
   24 D-alanine + 24 ATP + Isotetradecanoyllipoteichoic acid (n=24), linked, unsubstituted → 24 AMP + 24 H2O + Isotetradecanoyllipoteichoic acid (n=24), linked, D-alanine substituted + 24 Diphosphate  (cytoplasm)
   Genes: FC51_RS09620

54. isotetradecanoyl-lipoteichoic acid synthesis (n=24), linked, N-acetylglucosamine substituted, EC 2.7.8.-
   Isotetradecanoyllipoteichoic acid (n=24), linked, unsubstituted + 24 UDP-N-acetyl-alpha-D-glucosamine(2-) ⇌ 24 H+ + Isotetradecanoyllipoteichoic acid (n=24), linked, N-acetyl-D-glucosamine + 24 UDP  (cytoplasm)
   Genes: FC51_RS06635

55. isopentadecanoyl-lipoteichoic acid synthesis (n=24), linked, unsubstituted, EC 2.7.8.12
   24 CDPglycerol + Diglucosyl-1,2 diisopentadecanoylglycerol ⇌ 24 CMP + 24 H+ + Isopentadecanoyllipoteichoic acid (n=24), linked, unsubstituted  (cytoplasm)
   Genes: FC51_RS01210

56. Isopentadecanoyl-lipoteichoic acid synthesis n=24 linked glucose substituted
   Isopentadecanoyllipoteichoic acid (n=24), linked, unsubstituted + 24 UDPglucose ⇌ 24 H+ + Isopentadecanoyllipoteichoic acid (n=24), linked, glucose substituted + 24 UDP  (cytoplasm)
   Genes: FC51_RS10815 or FC51_RS11670

57. Isopentadecanoyl-lipoteichoic acid synthesis n=24 unlinked D-alanine substituted
   24 D-alanine + 24 ATP + Isopentadecanoyllipoteichoic acid (n=24), linked, unsubstituted → 24 AMP + 24 H2O + Isopentadecanoyllipoteichoic acid (n=24), linked, D-alanine substituted + 24 Diphosphate  (cytoplasm)
   Genes: FC51_RS09620

58. isopentadecanoyl-lipoteichoic acid synthesis (n=24), linked, N-acetylglucosamine substituted, EC 2.7.8.-
   Isopentadecanoyllipoteichoic acid (n=24), linked, unsubstituted + 24 UDP-N-acetyl-alpha-D-glucosamine(2-) ⇌ 24 H+ + Isopentadecanoyllipoteichoic acid (n=24), linked, N-acetyl-D-glucosamine + 24 UDP  (cytoplasm)
   Genes: FC51_RS06635

59. isohexadecanoyl-lipoteichoic acid synthesis (n=24), linked, unsubstituted, EC 2.7.8.12
   24 CDPglycerol + Diglucosyl-1,2 diisohexadecanoylglycerol ⇌ 24 CMP + 24 H+ + Isohexadecanoyllipoteichoic acid (n=24), linked, unsubstituted  (cytoplasm)
   Genes: FC51_RS01210

60. Isohexadecanoyl-lipoteichoic acid synthesis n=24 linked glucose substituted
   Isohexadecanoyllipoteichoic acid (n=24), linked, unsubstituted + 24 UDPglucose ⇌ 24 H+ + Isohexadecanoyllipoteichoic acid (n=24), linked, glucose substituted + 24 UDP  (cytoplasm)
   Genes: FC51_RS10815 or FC51_RS11670

61. Isohexadecanoyl-lipoteichoic acid synthesis n=24 unlinked D-alanine substituted
   24 D-alanine + 24 ATP + Isohexadecanoyllipoteichoic acid (n=24), linked, unsubstituted → 24 AMP + 24 H2O + Isohexadecanoyllipoteichoic acid (n=24), linked, D-alanine substituted + 24 Diphosphate  (cytoplasm)
   Genes: FC51_RS09620

62. isohexadecanoyl-lipoteichoic acid synthesis (n=24), linked, N-acetylglucosamine substituted, EC 2.7.8.-
   Isohexadecanoyllipoteichoic acid (n=24), linked, unsubstituted + 24 UDP-N-acetyl-alpha-D-glucosamine(2-) ⇌ 24 H+ + Isohexadecanoyllipoteichoic acid (n=24), linked, N-acetyl-D-glucosamine + 24 UDP  (cytoplasm)
   Genes: FC51_RS06635

63. UDP-N-acetylenolpyruvoylglucosamine reductase, EC 1.1.1.158
   H+ + NADPH + UDP-N-acetyl-3-O-(1-carboxyvinyl)-D-glucosamine → NADP+ + UDP-N-acetylmuramate  (cytoplasm)
   Genes: FC51_RS06895

64. UDP-N-acetylmuramoyl-L-alanine synthetase, EC 6.3.2.8
   L-alanine + ATP + UDP-N-acetylmuramate → ADP + H+ + phosphate + UDP-N-acetylmuramoyl-L-alanine  (cytoplasm)
   Genes: FC51_RS02190

65. UDP-N-acetylmuramoyl-L-alanyl-D-glutamate synthetase, EC 6.3.2.9
   ATP + D-Glutamate + UDP-N-acetylmuramoyl-L-alanine → ADP + H+ + phosphate + UDP-N-acetylmuramoyl-L-alanyl-D-glutamate  (cytoplasm)
   Genes: FC51_RS07965

66. UDP-N-acetylmuramoyl-L-alanyl-D-glutamyl-meso-2,6-diaminopimelate synthetase, EC 6.3.2.13
   meso-2,6-Diaminoheptanedioate + ATP + UDP-N-acetylmuramoyl-L-alanyl-D-glutamate → ADP + H+ + phosphate + UDP-N-acetylmuramoyl-L-alanyl-D-gamma-glutamyl-meso-2,6-diaminopimelate  (cytoplasm)

67. UDP-N-acetylmuramoyl-L-alanyl-D-glutamyl-meso-2,6-diaminopimeloyl-D-alanyl-D-alanine synthetase, EC 6.3.2.15
   D-Alanyl-D-alanine + ATP + UDP-N-acetylmuramoyl-L-alanyl-D-gamma-glutamyl-meso-2,6-diaminopimelate → ADP + H+ + phosphate + UDP-N-acetylmuramoyl-L-alanyl-D-glutamyl-meso-2,6-diaminopimeloyl-D-alanyl-D-alanine  (cytoplasm)

68. Undecaprenyl diphosphate synthase, EC 2.5.1.31
   Farnesyl diphosphate + 8 Isopentenyl diphosphate → 8 Diphosphate + Undecaprenyl diphosphate  (cytoplasm)
   Genes: FC51_RS01050